AGORA 1.03 Leminorella grimontii ATCC 33999 = DSM 5078: genome-scale metabolic model of Leminorella grimontii ATCC 33999 = DSM 5078
AGORA reconstructs the metabolism of human gut microbes semi-automatically (Magnusdottir et al. 2017, PMID 27893703).

The model has 1453 reactions, 1237 metabolites and 946 genes. Metabolites by compartment: cytosol 1084, extracellular space 153.

Subsystems (reactions, genes):
- Glycerophospholipid metabolism: 191, 33
- Transport, extracellular: 175, 145
- Exchange/demand reaction: 163, 101
- Fatty acid synthesis: 129, 15
- Nucleotide interconversion: 65, 41
- Cell wall biosynthesis: 36, 27
- Glycolysis/gluconeogenesis: 31, 36
- Lipopolysaccharide biosynthesis: 30, 24
- Folate metabolism: 28, 22
- Pentose phosphate pathway: 27, 38
- Arginine and proline metabolism: 26, 26
- Valine, leucine, and isoleucine metabolism: 26, 25
- Methionine and cysteine metabolism: 24, 21
- Ubiquinone and other terpenoid-quinone biosynthesis: 22, 19
- Citric acid cycle: 20, 26
- Pyruvate metabolism: 19, 26
- Peptide metabolism: 18, 6
- Reactions with no subsystem: 18, 64
- Glycine, serine, alanine, and threonine metabolism: 17, 33
- Vitamin B12 metabolism: 16, 10
- Pentose and glucuronate interconversions: 15, 21
- Histidine metabolism: 15, 19
- NAD metabolism: 14, 11
- CoA synthesis: 13, 11
- Vitamin B6 metabolism: 13, 14
- Tryptophan metabolism: 13, 15
- Vitamin B2 metabolism: 13, 11
- Terpenoid backbone biosynthesis: 13, 7
- Pyrimidine catabolism: 12, 8
- Glyoxylate and dicarboxylate metabolism: 12, 18
- Purine catabolism: 11, 9
- Fatty acid oxidation: 11, 9
- Purine synthesis: 11, 13
- Aminosugar metabolism: 11, 12
- Pyrimidine synthesis: 11, 17
- Phenylalanine metabolism: 11, 15
- Lysine metabolism: 10, 15
- Alanine and aspartate metabolism: 10, 16
- Propanoate metabolism: 9, 14
- Galactose metabolism: 9, 12
- Glutathione metabolism: 8, 11
- Thiamine metabolism: 8, 9
- Starch and sucrose metabolism: 8, 5
- Fructose and mannose metabolism: 8, 11
- Heme synthesis: 8, 7
- Tyrosine metabolism: 7, 14
- Butanoate metabolism: 7, 13
- Urea cycle: 7, 7
- Ascorbate and aldarate metabolism: 6, 7
- Biotin metabolism: 6, 9
- Glutamate metabolism: 5, 8
- Nitrogen metabolism: 5, 7
- Unassigned: 5, 6
- Nucleotide salvage pathway: 4, 4
- Sulfur metabolism: 4, 5
- Benzoate degradation: 3, 3
- Others: 3, 3
- Cholesterol metabolism: 3, 2
- Miscellaneous: 3, 3
- Inositol phosphate metabolism: 3, 1
- ROS detoxification: 3, 5
- Aminobenzoate degradation: 2, 2
- beta-Alanine metabolism: 2, 3
- Nucleotide sugar metabolism: 2, 3
- tRNA Charging: 2, 2
- Selenoamino acid metabolism: 2, 2
- Methane metabolism: 1, 1
- Tetrahydrobiopterin metabolism: 1, 4
- Biosynthesis of siderophore group nonribosomal peptides: 1, 1
- Squalene and cholesterol synthesis: 1, 1
- Oxidative phosphorylation: 1, 1
- Vitamin A metabolism: 1, 5
- Lipoate metabolism: 1, 2
- Carbon fixation in photosynthetic organisms: 1, 1
- Naphthalene degradation: 1, 8
- CoA catabolism: 1, 1
- Bile acid synthesis: 1, 5

Biomass reaction biomass380: 0.0030965 10-Formyltetrahydrofolate + 0.0030965 2-Demethylmenaquinone 8 + 0.0030965 5-Methyltetrahydrofolate + 0.0030965 acyl carrier protein + 0.025011 Peptidoglycan polymer (n subunits) + 0.0030965 Adenosylcobalamin + 0.42793 L-alanine + 0.0030965 S-Adenosyl-L-methionine + 0.2467 L-argininium(1+) + 0.20083 L-asparagine + 0.20083 L-aspartate(1-) + 40.1102 ATP + 0.0030965 calcium(2+) + 0.0030965 Chloride + 0.010648 cardiolipin (tetraoctadecanoyl, n-C18:0) + 0.010648 cardiolipin (14-methyl-hexadecanoyl, anteiso-C17) + 0.010648 cardiolipin (15-methyl-hexadecanoyl, iso-C17) + 0.0030965 Coenzyme A + 0.0030965 Co2+ + 0.025011 core oligosaccharide lipid A + 0.084104 CTP + 0.0030965 Cu2+ + 0.076146 L-cysteine + 0.014782 dATP + 0.017258 dCTP + 0.017258 dGTP + DNA replication + 0.014782 dTTP + 0.0030965 Flavin adenine dinucleotide oxidized + 0.0030965 Fe2+ + 0.0030965 Fe3+ + 0.21909 L-glutamine + 0.21909 L-glutamate(1-) + 0.50987 Glycine + 0.0030965 Reduced glutathione + 0.13541 GTP + 35.5403 Water + 0.079264 L-histidine + 0.2418 L-isoleucine + 0.0030965 potassium + 0.37539 L-leucine + 0.28544 L-lysinium(1+) + 0.1278 L-methionine + 0.0030965 magnesium + 0.0030965 Mn2+ + 0.0030965 Menaquinone 8 + 0.0030965 Nicotinamide adenine dinucleotide + 0.0030965 Nicotinamide adenine dinucleotide phosphate + 0.010648 phosphatidylethanolamine (dioctadecanoyl, n-C18:0) + 0.010648 Phosphatidylethanolamine (14-methyl-hexadecanoyl, anteiso-C17) + 0.010648 Phosphatidylethanolamine (15-methyl-hexadecanoyl, iso-C17) + 0.010648 Phosphatidylglycerol (dioctadecanoyl, n-C18:0) + 0.010648 Phosphatidylglycerol (14-methyl-hexadecanoyl, anteiso-C17) + 0.010648 Phosphatidylglycerol (15-methyl-hexadecanoyl, iso-C17) + 0.15452 L-phenylalanine + 0.0030965 Protoheme + 0.18435 L-proline + Protein biosynthesis + 0.0030965 Putrescine + 0.0030965 Pyridoxal 5-phosphate + 0.0030965 Ubiquinone-8 + 0.0030965 Riboflavin + RNA transcription + 0.17946 L-serine + 0.0030965 Siroheme + 0.0030965 sulfate + 0.0030965 Spermidine + 0.0030965 5,6,7,8-Tetrahydrofolate + 0.0030965 Thiamine diphosphate + 0.21107 L-threonine + 0.047202 L-tryptophan + 0.12068 L-tyrosine + 0.025011 Undecaprenyl diphosphate + 0.090832 UTP + 0.35223 L-valine + 0.0030965 Zinc => 0.025011 Peptidoglycan polymer (n-1 subunits) + 40 ADP + 0.0030965 apoprotein + Produced biomass + 0.0030965 Cobinamide + 0.0030965 5,6-Dimethylbenzimidazole + 40 proton + 39.9969 hydrogenphosphate + 0.4846 Diphosphate